# Bacterial chemotaxis - Paraburkholderia sp. DD10
KEGG pathway padd02030
Organism: Paraburkholderia sp. DD10 (Prokaryotes > Bacteria > Betaproteobacteria > Paraburkholderia)
Projected from a reference pathway through KEGG orthologs, so not all of it need apply to this organism.
Only part of this genome's gene assignments is listed here.
Class: Cellular Processes > Cell motility

[Interactions and regulation (reference wiring, genes placed by orthology)]
* fliM acts indirectly on motA.

[Genes]
* ACOCG7_30065: CheR family methyltransferase [K00575; EC 2.1.1.80]
* fliM (ACOCG7_29895): flagellar motor switch protein FliM [K02416]
* motA (ACOCG7_30095): chemotaxis protein MotA [K02556]
* cheA (ACOCG7_30080): two-component system, chemotaxis family, sensor kinase CheA [K03407; EC 2.7.13.3]
